# Homologous recombination - Helicobacter cinaedi CCUG 18818 = ATCC BAA-847
KEGG pathway hcb03440
Organism: Helicobacter cinaedi CCUG 18818 = ATCC BAA-847 (Prokaryotes > Bacteria > Campylobacterota > Helicobacter)
The steps and any description are KEGG's general ones. This genome's genes are matched to them by orthology.
Class: Genetic Information Processing > Replication and repair

Genes
recJ (HCBAA847_0453): single-strand DNA-specific exonuclease [K07462; EC 3.1.-.-]
ssb (HCBAA847_0412): single-strand DNA-binding protein [K03111]
HCBAA847_2021: single stranded DNA-binding protein [K03111]
recR (HCBAA847_0511): recombination protein [K06187]
recA (HCBAA847_0260): recombinase [K03553]
ruvA (HCBAA847_1832): Holliday junction DNA helicase [K03550]
ruvB (HCBAA847_1824): Holliday junction DNA helicase [K03551; EC 5.6.2.4]
ruvC (HCBAA847_2368): holliday junction resolvase [K01159; EC 3.1.21.10]
recG (HCBAA847_0003): ATP-dependent DNA helicase [K03655; EC 5.6.2.4]
dnaE (HCBAA847_0170): DNA polymerase III subunit alpha [K02337; EC 2.7.7.7]
dnaN (HCBAA847_2354): DNA polymerase III subunit beta [K02338; EC 2.7.7.7]
dnaX (HCBAA847_0096): DNA polymerase III subunits gamma and tau [K02343; EC 2.7.7.7]
HCBAA847_0414: DNA polymerase III subunit delta [K02340; EC 2.7.7.7]
holB (HCBAA847_0281): DNA polymerase III subunit delta' [K02341; EC 2.7.7.7]
dnaQ (HCBAA847_0449): DNA polymerase III subunit epsilon [K02342; EC 2.7.7.7]
priA (HCBAA847_0528): primosome assembly protein [K04066; EC 5.6.2.4]
